A KEGG organism pathway
Organism: Xanthomonas oryzae pv. oryzae PXO86 (Prokaryotes > Bacteria > other Gammaproteobacteria > Xanthomonas)
Genes are placed on KEGG's reference pathway by orthology. The organism may not use every step.

## Reaction sequence 1
(1) D-Glucose 1-phosphate => dTDP-glucose. dTTP + D-Glucose 1-phosphate <=> Diphosphate + dTDP-glucose (R02328, EC 2.7.7.24). Catalysed by glucose-1-phosphate thymidylyltransferase: AZ54_20835.
(2) dTDP-glucose => dTDP-4-oxo-6-deoxy-D-glucose. dTDP-glucose <=> dTDP-4-oxo-6-deoxy-D-glucose + H2O (R06513, EC 4.2.1.46). Catalysed by dTDP-glucose 4,6-dehydratase: AZ54_20840.
(3) dTDP-4-oxo-6-deoxy-D-glucose <=> dTDP-4-dehydro-beta-L-rhamnose (R06514, EC 5.1.3.13). Catalysed by dTDP-4-dehydrorhamnose 3,5-epimerase: AZ54_20830.
(4) dTDP-4-dehydro-beta-L-rhamnose => dTDP-L-rhamnose. dTDP-L-rhamnose + NADP+ <=> dTDP-4-dehydro-beta-L-rhamnose + NADPH + H+ (R02777, EC 1.1.1.133). Catalysed by dTDP-4-dehydrorhamnose reductase: AZ54_20825.

## Further reactions
* D-Glucose 1-phosphate <=> D-Glucose 6-phosphate (R08639, EC 5.4.2.2). Catalysed by phosphomannomutase / phosphoglucomutase: AZ54_22570, AZ54_20815.
* 1D-myo-Inositol 3-phosphate => myo-Inositol. 1D-myo-Inositol 3-phosphate + H2O <=> myo-Inositol + Orthophosphate (R01187, EC 3.1.3.25). Catalysed by myo-inositol-1(or 4)-monophosphatase: AZ54_10595.
* D-Glucose => D-Glucose 6-phosphate. ATP + D-Glucose <=> ADP + D-Glucose 6-phosphate (R00299, EC 2.7.1.2). Catalysed by glucokinase: AZ54_15585, AZ54_12625.

The pathway described above: Streptomycin biosynthesis - Xanthomonas oryzae pv. oryzae PXO86
KEGG pathway xoy00521
Class: Metabolism > Biosynthesis of other secondary metabolites

## Modules complete in this genome
* dTDP-L-Rha biosynthesis, Glc-1P => dTDP-L-Rha (M00793)
